# Cardiolipin Biosynthesis CL(18:4(6Z,9Z,12Z,15Z)/18:2(9Z,12Z)/16:1(9Z)/18:1(9Z)) (SMP0219858)

Organism: Homo sapiens
Category: Metabolic

## Description
Cardiolipin (CL) is an important component of the inner mitochondrial membrane where it constitutes about 20% of the total lipid composition. It is essential for the optimal function of numerous enzymes that are involved in mitochondrial energy metabolism (Wikipedia). Cardiolipin biosynthesis occurs mainly in the mitochondria, but there also exists an alternative synthesis route for CDP-diacylglycerol that takes place in the endoplasmic reticulum. This second route may supplement this pathway. All membrane-localized enzymes are coloured dark green in the image. First, dihydroxyacetone phosphate (or glycerone phosphate) from glycolysis is used by the cytosolic enzyme glycerol-3-phosphate dehydrogenase [NAD(+)] to synthesize sn-glycerol 3-phosphate. Second, the mitochondrial outer membrane enzyme glycerol-3-phosphate acyltransferase esterifies an acyl-group to the sn-1 position of sn-glycerol 3-phosphate to form 1-acyl-sn-glycerol 3-phosphate (lysophosphatidic acid or LPA). Third, the enzyme 1-acyl-sn-glycerol-3-phosphate acyltransferase converts LPA into phosphatidic acid (PA or 1,2-diacyl-sn-glycerol 3-phosphate) by esterifying an acyl-group to the sn-2 position of the glycerol backbone. PA is then transferred to the inner mitochondrial membrane to continue cardiolipin synthesis. Fourth, magnesium-dependent phosphatidate cytidylyltransferase catalyzes the conversion of PA into CDP-diacylglycerol. Fifth, CDP-diacylglycerol--glycerol-3-phosphate 3-phosphatidyltransferase synthesizes phosphatidylglycerophosphate (PGP). Sixth, phosphatidylglycerophosphatase and protein-tyrosine phosphatase dephosphorylates PGP to form phosphatidylglycerol (PG). Last, cardiolipin synthase catalyzes the synthesis of cardiolipin by transferring a phosphatidyl group from a second CDP-diacylglycerol to PG. It requires a divalent metal cation cofactor.

## Reactions among these elements
1. Dihydroxyacetone phosphate + NADH => Glycerol 3-phosphate + NAD; enzyme: Glycerol-3-phosphate dehydrogenase [NAD(+)], cytoplasmic (GPD1)
2. Stearidonoyl-CoA + Glycerol 3-phosphate => Coenzyme A + LysoPA(18:4(6Z,9Z,12Z,15Z)/0:0); enzyme: Glycerol-3-phosphate acyltransferase (GPAM)

## Proteins
Glycerol-3-phosphate dehydrogenase [NAD(+)], cytoplasmic (GPD1, P21695); 1-Acyl-sn-glycerol-3-phosphate acyltransferase epsilon (AGPAT5, Q9NUQ2); Phosphatidate cytidylyltransferase 2 (CDS2, O95674); CDP-diacylglycerol--glycerol-3-phosphate 3-phosphatidyltransferase, mitochondrial (PGS1, Q32NB8); Phosphatidylglycerophosphatase and protein-tyrosine phosphatase 1 (PTPMT1, Q8WUK0); Cardiolipin synthase (CRLS1, Q9UJA2); Glycerol-3-phosphate acyltransferase

## Genes in the diagram
GPAM

## Metabolites
CDP-DG(16:1(9Z)/18:1(9Z)); Coenzyme A; Cytidine monophosphate; Cytidine triphosphate; Dihydroxyacetone phosphate; Glycerol 3-phosphate; Hydrogen Ion; Linoleoyl-CoA; LysoPA(18:4(6Z,9Z,12Z,15Z)/0:0); NAD; NADH; PA(18:4(6Z,9Z,12Z,15Z)/18:2(9Z,12Z)); PG(16:0/16:0); Phosphate; Pyrophosphate; Stearidonoyl-CoA; Water

## References
PMID 16678169, PMID 21173190, PMID 22409430, PMID 16460752, PMID 24549054, PMID 7772607, PMID 14702039, PMID 17974005